One subsystem of GCA_036503815.1 (dienerlab/2026_strain_course), a genome-scale metabolic model of an organism or community that the file does not name: 8 reactions and 10 genes.

reaction | equation | compartment | EC | gene rule | PMID
L-Asparagine amidohydrolase | H2O + L-Asparagine → NH3 + L-Aspartate | cytosol | 3.5.1.38, 3.5.1.1 | AP027764_1_1779 or AP027764_1_2110 | -
L-Aspartate ammonia-lyase | L-Aspartate → NH3 + Fumarate | cytosol | 4.3.1.1 | AP027764_1_1779 or AP027764_1_2110 or AP027764_1_2264 or AP027764_1_4128 | -
D-Glutamine amidohydrolase | H2O + D-Glutamine → NH3 + D-Glutamate | cytosol | 3.5.1.38, 3.5.1.1 | AP027764_1_1779 or AP027764_1_2110 | -
glutamine synthetase, putative | NH3 + ATP + Undecaprenyl-diphospho-N-acetylmuramoyl-(N-acetylglucosamine)-L-alanyl-D-glutamyl-L-lysyl-D-alanyl-D-alanine → Phosphate + H+ + ADP + Undecaprenyl-diphospho-N-acetylmuramoyl-(N-acetylglucosamine)-L-alanyl-D-glutaminyl-L-lysyl-D-alanyl-D-alanine | cytosol | 6.3.1.2 | AP027764_1_4393 | -
glutamine synthetase, putative | NH3 + ATP + Undecaprenyl-diphospho-N-acetylmuramoyl--N-acetylglucosamine-L-ala-D-glu-meso-2-6-diaminopimeloyl-D-ala-D-ala → Phosphate + H+ + ADP + Undecaprenyl-diphospho-N-acetylmuramoyl-(N-acetylglucosamine)-L-alanyl-D-glutaminyl-meso-2,6-diaminopimeloyl-D-alanyl-D-alanine | cytosol | 6.3.1.2 | AP027764_1_4393 | -
L-Glutamate:NADP+ oxidoreductase (deaminating) | H2O + NADP + L-Glutamate ⇌ H+ + NH3 + NADPH + 2-Oxoglutarate | cytosol | 1.4.1.3, 1.4.1.4 | ((AP027764_1_1349 or AP027764_1_554 or AP027764_1_881) and AP027764_1_555) or AP027764_1_2116 | -
L-Glutamate:ammonia ligase (ADP-forming) | NH3 + ATP + L-Glutamate → Phosphate + H+ + ADP + L-Glutamine | cytosol | 6.3.1.2 | AP027764_1_4393 | -
L-Glutamine amidohydrolase | H2O + L-Glutamine → NH3 + L-Glutamate | cytosol | 3.5.1.38, 3.5.1.1 | AP027764_1_1779 or AP027764_1_2110 | -

Subsystem: ammonia assimilation cycle III